Folate transport and metabolism - Enterococcus faecalis 62
KEGG pathway efl04981
Organism: Enterococcus faecalis 62 (Prokaryotes > Bacteria > Bacilli > Enterococcus)
Genes are placed on KEGG's reference pathway by orthology. The organism may not use every step.
Class: Organismal Systems > Digestive system

## Genes
* EF62_2943: 5-formyltetrahydrofolate cyclo-ligase [K01934; EC 6.3.3.2]
* EF62_1957: dihydrofolate reductase [K00287; EC 1.5.1.3]
* EF62_2722: serine hydroxymethyltransferase [K00600; EC 2.1.2.1]
* thyA (EF62_1956): thymidylate synthase [K00560; EC 2.1.1.45]
